anteiso-branched-chain fatty acid biosynthesis in an organism or community that the file does not name
Subsystem of SRR22360822_bin.23 (ParkinsonLab/Chicken_microbiome), a genome-scale metabolic model of an organism or community that the file does not name. It holds 4 reactions and 2 genes.

1. L-Leucine:2-oxoglutarate aminotransferase, EC 2.6.1.42
   2-Oxoglutarate + L-Leucine <-> L-Glutamate + 4MOP  (cytosol)
   Genes: k141_159496_585_1544
   KEGG R01090; MetaNetX MNXR96229

2. L-Valine:2-oxoglutarate aminotransferase, EC 2.6.1.42
   2-Oxoglutarate + L-Valine <-> L-Glutamate + 3-Methyl-2-oxobutanoate  (cytosol)
   Genes: k141_159496_585_1544
   KEGG R01214; MetaNetX MNXR96230

3. L-Isoleucine:2-oxoglutarate aminotransferase, EC 2.6.1.42
   2-Oxoglutarate + L-Isoleucine <-> L-Glutamate + 3MOP  (cytosol)
   Genes: k141_159496_585_1544
   KEGG R02199; MetaNetX MNXR96228

4. Dodecanoyl-[acyl-carrier-protein] hydrolase, EC 3.1.2.21
   H2O + Dodecanoyl-ACP -> H+ + ddca + ACP  (cytosol)
   Genes: k141_62211_994_3177
   KEGG R04014; MetaNetX MNXR108591

Genes: k141_159496_585_1544, k141_62211_994_3177